One subsystem of AGORA2 Cutibacterium acnes HL053PA2, a genome-scale metabolic model of Cutibacterium acnes HL053PA2, version 2.01: 31 reactions and 26 genes.

1. alcophosphamide:NAD+ oxidoreductase
   Aldophosphamide + H+ + NADH <-> Alcophosphamide + NAD+  (cytosol)
   Genes: HMPREF9565_RS05430 or HMPREF9565_RS08885 or HMPREF9565_RS07915 or WP_002520084.1 or WP_002515577.1 or HMPREF9565_RS03360

2. 2-carboxybenzaldehyde dehydrogenase
   H2O + NAD+ + o-Formylbenzoic acid <-> 2 H+ + NADH + Phthalate  (cytosol)
   Genes: HMPREF9565_RS06490 or WP_002525975.1

3. cis-1,2-dihydronaphthalene-1,2-diol:NAD+ 1,2-oxidoreductase
   cis-1,2-Dihydroxy-1,2-dihydro-8-methylnaphthalene + NAD+ <-> 1,2-Dihydroxy-8-methylnaphthalene + H+ + NADH  (cytosol)
   Genes: WP_002526437.1

4. Acetyl-CoA:chloramphenicol O3-acetyltransferase
   Acetyl-CoA + Chloramphenicol <-> Chloramphenicol 3-acetate + CoA  (cytosol)
   Genes: HMPREF9565_RS04065

5. cis-1,2-dihydronaphthalene-1,2-diol:NAD+ 1,2-oxidoreductase
   cis-1,2-Dihydroxy-1,2-dihydro-7-hydroxymethylnaphthalene + NAD+ <-> 1,2-Dihydroxy-7-hydroxymethylnaphthalene + H+ + NADH  (cytosol)
   Genes: WP_002526437.1

6. cis-1,2-dihydronaphthalene-1,2-diol:NAD+ 1,2-oxidoreductase
   cis-1,2-Dihydronaphthalene-1,2-diol + NAD+ <-> Naphthalene-1,2-Diol + H+ + NADH  (cytosol)
   Genes: WP_002526437.1

7. cis-3-Chloro-2-propene-1-ol:NAD+ oxidoreductase
   cis-3-Chloro-2-propene-1-ol + NAD+ <-> cis-3-Chloroallyl aldehyde + H+ + NADH  (cytosol)
   Genes: WP_002515577.1 or WP_002520084.1 or HMPREF9565_RS07915 or HMPREF9565_RS08885 or HMPREF9565_RS05430 or HMPREF9565_RS03360

8. Cyromazine hydrolase
   Cyclopropylmelamine + H2O + H+ <-> N-Cyclopropylammeline + Ammonium  (cytosol)
   Genes: HMPREF9565_RS11040

9. N-Cyclopropylammeline Hydrolase
   N-Cyclopropylammeline + H2O + H+ <-> N-Cyclopropylammelide + Ammonium  (cytosol)
   Genes: HMPREF9565_RS11040

10. N-Cyclopropylammelide Hydrolase
   N-Cyclopropylammelide + H2O + H+ <-> Cyanuric acid + Cyclopropylamine  (cytosol)
   Genes: HMPREF9565_RS11040

11. Dichloromethane chloride-lyase (chloride-hydrolysing)
   Dichloromethane + H2O <-> 2 Hydrochloric Acid + formaldehyde  (cytosol)
   Genes: HMPREF9565_RS07070

12. formaldehyde:NAD+ oxidoreductase (mycothiol-formylating)
   formaldehyde + Mycothiol + NAD+ <-> H+ + NADH + S-Formylmycothiol  (cytosol)
   Genes: WP_002525975.1 or HMPREF9565_RS06490

13. 5-deoxy-5-fluorocytidine aminohydrolase
   5-Deoxy-5-fluorocytidine + H2O + H+ <-> 5-Deoxy-5-fluorouridine + Ammonium  (cytosol)
   Genes: HMPREF9565_RS00755

14. 2,6-dioxo-6-phenylhexanoate:NADP+ delta2-oxidoreductase
   2,6-Dioxo-6-phenylhexanoate + NADP+ <-> 2,6-Dioxo-6-phenylhexa-3-enoate + H+ + NADPH  (cytosol)
   Genes: HMPREF9565_RS04010

15. 5-fluorouridine monophosphate:diphosphate phospho-alpha-D-ribosyl-transferase
   5-Fluorouracil + H+ + 5-Phospho-alpha-D-ribose 1-diphosphate <-> 5-Fluorouridine monophosphate + Diphosphate  (cytosol)
   Genes: HMPREF9565_RS11150 or WP_002519427.1 or WP_002515373.1

16. ATP:guanidinoethyyl-methyl-phosphate phosphotransferase
   ATP + Guanidinoethyl methyl phosphate <-> ADP + H+ + N-Phosphoguanidinoethyl methyl phosphate  (cytosol)
   Genes: HMPREF9565_RS06380

17. 3-(hydroxyamino)phenol hydroxymutase
   3-Hydroxyaminophenol <-> Aminohydroquinone  (cytosol)
   Genes: WP_002535350.1

18. Trichloroethanol:NAD+ Oxidoreductase, EC 1.1.1.1
   Chloral Hydrate + H+ + NADH -> Trichloroethanol + H2O + NAD+  (cytosol)
   Genes: HMPREF9565_RS05430 or HMPREF9565_RS08885 or HMPREF9565_RS07915 or WP_002520084.1 or WP_002515577.1 or HMPREF9565_RS03360

19. 4-Hydroxymethylsalicylaldehyde: NAD+ Oxidoreductase
   2-Hydroxy-4-hydroxymethyl-benzaldehyde + H2O + NAD+ <-> 4-Hydroxymethylsalicylate + 2 H+ + NADH  (cytosol)
   Genes: HMPREF9565_RS06490 or WP_002525975.1

20. 1-Hydroxy-2-naphthaldehyde: NAD+ Oxidoreductase
   1-Hydroxy-2-naphthaldehyde + H2O + NAD+ <-> 1-Hydroxy-2-naphthoate + 2 H+ + NADH  (cytosol)
   Genes: HMPREF9565_RS06490 or WP_002525975.1

21. 4-hydroxy-5-phenyltetrahydro-1,3-oxazin-2-one:NAD+ oxidoreductase
   4-Hydroxy-5-phenyltetrahydro-1,3-oxazin-2-one + NAD+ <-> 5-Phenyl-1,3-oxazinane-2,4-dione + H+ + NADH  (cytosol)
   Genes: HMPREF9565_RS05430 or HMPREF9565_RS07915 or HMPREF9565_RS08885 or WP_002515577.1 or WP_002520084.1 or HMPREF9565_RS03360

22. ATP:5-methyldeoxycytidine-5-phosphate phosphotransferase
   ATP + Deoxy-5-methylcytidylate <-> 5-Methyldeoxycytidine diphosphate + ADP  (cytosol)
   Genes: WP_002519292.1

23. 3-Methylsalicylaldehyde: NAD+ Oxidoreductase
   H2O + 2-Hydroxy-3-methylbenzaldehyde + NAD+ <-> 3-Methylsalicylate + 2 H+ + NADH  (cytosol)
   Genes: HMPREF9565_RS06490 or WP_002525975.1

24. 1-Naphthaldehyde: NAD+ Oxidoreductase
   1-Naphthaldehyde + H2O + NAD+ <-> alpha-Naphthoic acid + 2 H+ + NADH  (cytosol)
   Genes: WP_002525975.1 or HMPREF9565_RS06490

25. 2-Naphthaldehyde: NAD+ Oxidoreductase
   2-Naphthaldehyde + H2O + NAD+ <-> beta-Naphthoic acid + 2 H+ + NADH  (cytosol)
   Genes: HMPREF9565_RS06490 or WP_002525975.1

26. Pentanamide amidohydrolase
   H2O + Pentanamide <-> Valeric Acid + Ammonium  (cytosol)
   Genes: WP_002519980.1 or WP_002513006.1

27. 2-phenyl-1,3-propanediol monocarbamate:NAD+ oxidoreductase
   2-Phenyl-1,3-propanediol monocarbamate + NAD+ <-> 3-Carbamoyl-2-phenylpropionaldehyde + H+ + NADH  (cytosol)
   Genes: HMPREF9565_RS03360 or HMPREF9565_RS07915 or HMPREF9565_RS08885 or WP_002515577.1 or WP_002520084.1 or HMPREF9565_RS05430

28. Styrene-oxide isomerase
   Styrene oxide <-> phenylacetaldehyde  (cytosol)
   Genes: WP_002515075.1

29. trans-3-Chloro-2-propene-1-ol:NAD+ oxidoreductase
   NAD+ + trans-3-Chloro-2-propene-1-ol <-> H+ + NADH + trans-3-Chloroallyl aldehyde  (cytosol)
   Genes: HMPREF9565_RS03360 or HMPREF9565_RS05430 or HMPREF9565_RS07915 or HMPREF9565_RS08885 or WP_002515577.1 or WP_002520084.1

30. 6-thioinosine 5-monophosphate:NAD+ oxidoreductase
   6-Thioinosine 5-monophosphate + H2O + NAD+ <-> 6-Thioxanthine 5-monophosphate + H+ + NADH  (cytosol)
   Genes: WP_002516050.1

31. ATP:viomycin O-phosphotransferase
   ATP + Viomycin <-> ADP + H+ + O-Phosphoviomycin  (cytosol)
   Genes: WP_002515033.1 or WP_002516137.1

Subsystem: Xenobiotics metabolism